MetaCyc:L-leucine biosynthesis in an organism or community that the file does not name
Subsystem of Model Exported from COBRA Toolbox (emilpaulitz/PCM), a genome-scale metabolic model of an organism or community that the file does not name. It holds 12 reactions and 8 genes.

reaction | equation | compartment | EC | gene rule | PMID
L-Leucine:2-oxoglutarate aminotransferase | alpha-Ketoglutarate, 2-Oxoglutarate + L-Leucine + 0.0860859 prot_G00695 => Glutamate + 4-Methyl-2-oxopentanoate | chloroplast | 2.6.1.42 | ATIshikawa_3G45110 | -
L-Leucine:2-oxoglutarate aminotransferase (reversible) | Glutamate + 4-Methyl-2-oxopentanoate + 0.148806 prot_G00695 => alpha-Ketoglutarate, 2-Oxoglutarate + L-Leucine | chloroplast | 2.6.1.42 | ATIshikawa_3G45110 | -
acetyl-CoA:3-methyl-2-oxobutanoate C-acetyltransferase (thioester-hydrolysing, carboxymethyl-forming); | H2O, water + [FA0705] CoA 2:0 [Acetyl coenzyme A] + 3-Methyl-2-oxobutanoate + 0.035366 prot_G00156 => H+, proton + alpha-Isopropylmalate + CoA | chloroplast | 2.3.3.13 | ATIshikawa_1G27210 | -
2-Isopropylmalate hydro-lyase | 2 H+, proton + alpha-Isopropylmalate + 7.76034e-05 prot_G00594 + 0.000159793 prot_G01100 => H2O, water + 2-Isopropylmaleate | chloroplast | 4.2.1.33 | ATIshikawa_2G42310 and ATIshikawa_4G20640 | -
acetyl-CoA:3-methyl-2-oxobutanoate C-acetyltransferase (thioester-hydrolysing, carboxymethyl-forming); | H2O, water + [FA0705] CoA 2:0 [Acetyl coenzyme A] + 3-Methyl-2-oxobutanoate + 0.034958 prot_G00302 => H+, proton + alpha-Isopropylmalate + CoA | chloroplast | 2.3.3.13 | ATIshikawa_1G66330 | -
3-Isopropylmalate hydro-lyase | 2 H+, proton + (2R,3S)-3-Isopropylmalate + 7.76034e-05 prot_G00594 + 0.000159793 prot_G01100 => H2O, water + 2-Isopropylmaleate | chloroplast | 4.2.1.33 | ATIshikawa_2G42310 and ATIshikawa_4G20640 | -
acetyl-CoA:3-methyl-2-oxobutanoate C-acetyltransferase (thioester-hydrolysing, carboxymethyl-forming); | H2O, water + [FA0705] CoA 2:0 [Acetyl coenzyme A] + 3-Methyl-2-oxobutanoate + 0.0284043 prot_G01234 => H+, proton + alpha-Isopropylmalate + CoA | chloroplast | 2.3.3.13 | ATIshikawa_5G29690 | -
(2R,3S)-3-isopropylmalate:NAD+ oxidoreductase | H+, proton + (2R,3S)-3-Isopropylmalate + NAD+ + 1.49564 prot_G00389 => NADH + (2S)-2-Isopropyl-3-oxosuccinate | chloroplast | 1.1.1.85 | ATIshikawa_1G72470 | -
2-Oxo-4-methyl-3-carboxypentanoate decarboxylation | (2S)-2-Isopropyl-3-oxosuccinate + 1.49564 prot_G00389 => H+, proton + 4-Methyl-2-oxopentanoate + CO2, carbon dioxide | chloroplast | 1.1.1.85 | ATIshikawa_1G72470 | -
acetyl-CoA:3-methyl-2-oxobutanoate C-acetyltransferase (thioester-hydrolysing, carboxymethyl-forming); | H2O, water + [FA0705] CoA 2:0 [Acetyl coenzyme A] + 3-Methyl-2-oxobutanoate + 0.0284401 prot_G01322 => H+, proton + alpha-Isopropylmalate + CoA | chloroplast | 2.3.3.13 | ATIshikawa_5G29700 | -
2-Isopropylmalate hydro-lyase (reversible) | H2O, water + 2-Isopropylmaleate + 7.76034e-05 prot_G00594 + 0.000159793 prot_G01100 => 2 H+, proton + alpha-Isopropylmalate | chloroplast | 4.2.1.33 | ATIshikawa_2G42310 and ATIshikawa_4G20640 | -
3-Isopropylmalate hydro-lyase (reversible) | H2O, water + 2-Isopropylmaleate + 7.76034e-05 prot_G00594 + 0.000159793 prot_G01100 => 2 H+, proton + (2R,3S)-3-Isopropylmalate | chloroplast | 4.2.1.33 | ATIshikawa_2G42310 and ATIshikawa_4G20640 | -

Genes: ATIshikawa_3G45110, ATIshikawa_1G27210, ATIshikawa_1G66330, ATIshikawa_5G29690, ATIshikawa_5G29700, ATIshikawa_1G72470, ATIshikawa_2G42310, ATIshikawa_4G20640